# Microbial metabolism in diverse environments - Pectobacterium brasiliense (part 1 of 2)
KEGG pathway pbra01120
Organism: Pectobacterium brasiliense (Prokaryotes > Bacteria > Enterobacteria > Pectobacterium)
Projected from a reference pathway through KEGG orthologs, so not all of it need apply to this organism.
Class: Pathway map

Pentose phosphate pathway (Pentose phosphate cycle) (module M00004, complete in this genome)
1) beta-D-Glucose 6-phosphate <=> D-Glucono-1,5-lactone 6-phosphate. beta-D-Glucose 6-phosphate + NADP+ <=> D-Glucono-1,5-lactone 6-phosphate + NADPH + H+ (R02736, EC 1.1.1.363, 1.1.1.49). Catalysed by glucose-6-phosphate 1-dehydrogenase: B5S52_12505. Alternatively: beta-D-Glucose 6-phosphate + NAD+ <=> D-Glucono-1,5-lactone 6-phosphate + NADH + H+ (R10907, EC 1.1.1.363). Catalysed by glucose-6-phosphate 1-dehydrogenase: B5S52_12505.
2) D-Glucono-1,5-lactone 6-phosphate <=> 6-Phospho-D-gluconate. D-Glucono-1,5-lactone 6-phosphate + H2O <=> 6-Phospho-D-gluconate (R02035, EC 3.1.1.31). Catalysed by 6-phosphogluconolactonase: B5S52_05085, B5S52_15110.
3) 6-Phospho-D-gluconate <=> D-Ribulose 5-phosphate. 6-Phospho-D-gluconate + NADP+ <=> D-Ribulose 5-phosphate + CO2 + NADPH + H+ (R01528, EC 1.1.1.44). Catalysed by 6-phosphogluconate dehydrogenase: B5S52_14925. Alternatively: 6-Phospho-D-gluconate + NAD+ <=> D-Ribulose 5-phosphate + CO2 + NADH + H+ (R10221, EC 1.1.1.343). Catalysed by 6-phosphogluconate dehydrogenase: B5S52_14925.
4) D-Ribulose 5-phosphate <=> D-Xylulose 5-phosphate (R01529, EC 5.1.3.1). Catalysed by ribulose-phosphate 3-epimerase: B5S52_01805.
5) From the product of step 3: D-Ribulose 5-phosphate <=> D-Ribose 5-phosphate. D-Ribose 5-phosphate <=> D-Ribulose 5-phosphate (R01056, EC 5.3.1.6). Catalysed by ribose 5-phosphate isomerase A: B5S52_03060; ribose 5-phosphate isomerase B: B5S52_17830.
6) D-Ribose 5-phosphate + D-Xylulose 5-phosphate <=> Sedoheptulose 7-phosphate + D-Glyceraldehyde 3-phosphate. Sedoheptulose 7-phosphate + D-Glyceraldehyde 3-phosphate <=> D-Ribose 5-phosphate + D-Xylulose 5-phosphate (R01641, EC 2.2.1.1). Catalysed by transketolase: B5S52_03020, B5S52_09960, B5S52_09965, B5S52_17840.
7) Sedoheptulose 7-phosphate + D-Glyceraldehyde 3-phosphate <=> D-Erythrose 4-phosphate + D-Fructose 6-phosphate (R08575, EC 2.2.1.2). Catalysed by transaldolase: B5S52_03155, B5S52_17835.
8) D-Erythrose 4-phosphate + D-Xylulose 5-phosphate <=> D-Fructose 6-phosphate + D-Glyceraldehyde 3-phosphate. D-Fructose 6-phosphate + D-Glyceraldehyde 3-phosphate <=> D-Erythrose 4-phosphate + D-Xylulose 5-phosphate (R01067, EC 2.2.1.1). Catalysed by transketolase: B5S52_03020, B5S52_09960, B5S52_09965, B5S52_17840.
9) D-Fructose 6-phosphate <=> alpha-D-Glucose 6-phosphate. alpha-D-Glucose 6-phosphate <=> D-Fructose 6-phosphate (R13199, EC 5.3.1.9). Catalysed by glucose-6-phosphate isomerase: B5S52_02665.
10) alpha-D-Glucose 6-phosphate <=> beta-D-Glucose 6-phosphate (R02739, EC 5.1.3.15, 5.3.1.9). Catalysed by glucose-6-phosphate 1-epimerase: B5S52_11820; glucose-6-phosphate isomerase: B5S52_02665.

Galacturonate degradation, bacteria, galacturonate => pyruvate + glyceraldehyde-3P (module M00631, complete in this genome)
1) D-Galacturonate <=> D-Tagaturonate (R01983, EC 5.3.1.12). Catalysed by glucuronate isomerase: B5S52_18975.
2) D-Tagaturonate <=> D-Altronate. D-Altronate + NAD+ <=> D-Tagaturonate + NADH + H+ (R02555, EC 1.1.1.58). Catalysed by tagaturonate reductase: B5S52_18970.
3) D-Altronate <=> 2-Dehydro-3-deoxy-D-gluconate. D-Altronate <=> 2-Dehydro-3-deoxy-D-gluconate + H2O (R01540, EC 4.2.1.7). Catalysed by altronate hydrolase: B5S52_18965.
4) 2-Dehydro-3-deoxy-D-gluconate <=> 2-Dehydro-3-deoxy-6-phospho-D-gluconate. ATP + 2-Dehydro-3-deoxy-D-gluconate <=> ADP + 2-Dehydro-3-deoxy-6-phospho-D-gluconate (R01541, EC 2.7.1.45). Catalysed by 2-dehydro-3-deoxygluconokinase: B5S52_00500.
5) 2-Dehydro-3-deoxy-6-phospho-D-gluconate <=> Pyruvate + D-Glyceraldehyde 3-phosphate. 2-Dehydro-3-deoxy-6-phospho-D-gluconate <=> D-Glyceraldehyde 3-phosphate + Pyruvate (R05605, EC 4.1.2.14). Catalysed by 2-dehydro-3-deoxyphosphogluconate aldolase / (4S)-4-hydroxy-2-oxoglutarate aldolase: B5S52_12500.

Assimilatory sulfate reduction, sulfate => H2S (module M00176, complete in this genome)
1) Sulfate <=> Adenylyl sulfate. ATP + Sulfate <=> Diphosphate + Adenylyl sulfate (R00529, EC 2.7.7.4). Catalysed by sulfate adenylyltransferase subunit 1: B5S52_04880; sulfate adenylyltransferase subunit 2: B5S52_04875.
2) Adenylyl sulfate <=> 3'-Phosphoadenylyl sulfate. ATP + Adenylyl sulfate <=> ADP + 3'-Phosphoadenylyl sulfate (R00509, EC 2.7.1.25). Catalysed by adenylylsulfate kinase: B5S52_04885.
3) 3'-Phosphoadenylyl sulfate <=> Sulfite. Thioredoxin + 3'-Phosphoadenylyl sulfate <=> Thioredoxin disulfide + Sulfite + Adenosine 3',5'-bisphosphate (R02021, EC 1.8.4.8). Catalysed by phosphoadenosine phosphosulfate reductase: B5S52_04835.
4) Sulfite <=> Hydrogen sulfide. Hydrogen sulfide + 3 NADP+ + 3 H2O <=> Sulfite + 3 NADPH + 3 H+ (R00858, EC 1.8.1.2). Catalysed by sulfite reductase (NADPH) flavoprotein alpha-component: B5S52_04825; sulfite reductase (NADPH) hemoprotein beta-component: B5S52_04830.

Dissimilatory nitrate reduction, nitrate => ammonia (module M00530, complete in this genome)
1) Nitrate => Nitrite. Nitrite + Acceptor + H2O <=> Nitrate + Reduced acceptor (R00798, EC 1.7.99.-). Catalysed by nitrate reductase / nitrite oxidoreductase, alpha subunit: B5S52_10395; nitrate reductase / nitrite oxidoreductase, beta subunit: B5S52_10400; assimilatory nitrate reductase catalytic subunit: B5S52_07885; nitrate reductase gamma subunit: B5S52_10410; nitrate reductase (cytochrome): B5S52_09295; nitrate reductase (cytochrome), electron transfer subunit: napB (B5S52_09280). Alternatively: Nitrate + Hydroquinone <=> Nitrite + Quinone + H2O (R09497, EC 1.7.5.1). Catalysed by nitrate reductase / nitrite oxidoreductase, alpha subunit: B5S52_10395; nitrate reductase / nitrite oxidoreductase, beta subunit: B5S52_10400; nitrate reductase gamma subunit: B5S52_10410. Alternatively: 2 Ferrocytochrome + Nitrate <=> 2 Ferricytochrome + Nitrite + H2O (R03071, EC 1.9.6.1). Catalysed by nitrate reductase (cytochrome): B5S52_09295.
2) Nitrite <=> Ammonia. Ammonia + 3 NAD+ + 2 H2O <=> Nitrite + 3 NADH + 3 H+ (R00787, EC 1.7.1.15, 1.7.1.4). Catalysed by nitrite reductase [NAD(P)H]: B5S52_07880; nitrite reductase (NADH) large subunit: B5S52_01855; nitrite reductase (NADH) small subunit: B5S52_01850. Alternatively: Ammonia + 2 H2O + 6 Ferricytochrome c <=> Nitrite + 6 Ferrocytochrome c + 6 H+ (R05712, EC 1.7.2.2). Catalysed by nitrite reductase (cytochrome c-552): B5S52_09190.

Phosphate acetyltransferase-acetate kinase pathway, acetyl-CoA => acetate (module M00579, complete in this genome)
1) Acetyl-CoA <=> Acetyl phosphate. Acetyl-CoA + Orthophosphate <=> CoA + Acetyl phosphate (R00230, EC 2.3.1.8). Catalysed by phosphate acetyltransferase: B5S52_07600.
2) Acetyl phosphate <=> Acetate. ATP + Acetate <=> ADP + Acetyl phosphate (R00315, EC 2.7.2.1). Catalysed by acetate kinase: B5S52_07605.

CAM (Crassulacean acid metabolism), dark (module M00168, complete in this genome)
1) Phosphoenolpyruvate + CO2 <=> Oxaloacetate. Orthophosphate + Oxaloacetate <=> H2O + Phosphoenolpyruvate + CO2 (R00345, EC 4.1.1.31). Catalysed by phosphoenolpyruvate carboxylase: B5S52_20980.
2) Oxaloacetate <=> (S)-Malate. (S)-Malate + NAD+ <=> Oxaloacetate + NADH + H+ (R00342, EC 1.1.1.37). Catalysed by malate dehydrogenase: B5S52_18815.

Reductive citrate cycle (Arnon-Buchanan cycle) (module M00173, partly present)
1) Acetyl-CoA <=> Pyruvate. 2 Reduced ferredoxin + Acetyl-CoA + CO2 + 2 H+ <=> 2 Oxidized ferredoxin + Pyruvate + CoA (R01196, EC 1.2.7.1). Catalysed by pyruvate-ferredoxin/flavodoxin oxidoreductase: B5S52_18035. Alternatively: Pyruvate + CoA + Oxidized flavodoxin <=> Acetyl-CoA + CO2 + Reduced flavodoxin (R10866, EC 1.2.8.1). Catalysed by pyruvate-ferredoxin/flavodoxin oxidoreductase: B5S52_18035.
2) Pyruvate <=> Phosphoenolpyruvate. ATP + Pyruvate + H2O <=> AMP + Phosphoenolpyruvate + Orthophosphate (R00199, EC 2.7.9.2). Catalysed by pyruvate, water dikinase: B5S52_09070.
3) Phosphoenolpyruvate <=> Oxaloacetate. Reaction R00345 (B5S52_20980), as in step 1 of module M00168.
4) Oxaloacetate <=> (S)-Malate. Reaction R00342 (B5S52_18815), as in step 2 of module M00168.
5) (S)-Malate <=> Fumarate. (S)-Malate <=> Fumarate + H2O (R01082, EC 4.2.1.2). Catalysed by fumarate hydratase, class I: B5S52_17630; fumarate hydratase, class II: B5S52_11445.
6) Fumarate <=> Succinate. Quinone + Succinate <=> Hydroquinone + Fumarate (R02164, EC 1.3.5.1). Catalysed by succinate dehydrogenase flavoprotein subunit: B5S52_15355; succinate dehydrogenase iron-sulfur subunit: sdhB (B5S52_15350); succinate dehydrogenase cytochrome b subunit: B5S52_15365; succinate dehydrogenase membrane anchor subunit: B5S52_15360; succinate dehydrogenase flavoprotein subunit: B5S52_02720; succinate dehydrogenase iron-sulfur subunit: B5S52_02715; succinate dehydrogenase subunit C: B5S52_02710; succinate dehydrogenase subunit D: B5S52_02705. Alternatively: Succinate + NAD+ <=> Fumarate + NADH + H+ (R00402, EC 1.3.1.6). Catalysed by fumarate reductase (NADH): B5S52_10055.
7) Succinate <=> Succinyl-CoA. ATP + Succinate + CoA <=> ADP + Orthophosphate + Succinyl-CoA (R00405, EC 6.2.1.5). Catalysed by succinyl-CoA synthetase alpha subunit: B5S52_15330; succinyl-CoA synthetase beta subunit: B5S52_15335.
8) Succinyl-CoA <=> 2-Oxoglutarate. Reaction R01197. No gene is listed for this step.
9) 2-Oxoglutarate <=> Isocitrate. Isocitrate + NADP+ <=> 2-Oxoglutarate + CO2 + NADPH + H+ (R00267, EC 1.1.1.42). Catalysed by isocitrate dehydrogenase: B5S52_12315.
10) Isocitrate <=> cis-Aconitate. Isocitrate <=> cis-Aconitate + H2O (R01900, EC 4.2.1.3). Catalysed by aconitate hydratase 2 / 2-methylisocitrate dehydratase: B5S52_03725; aconitate hydratase A / 2-methylisocitrate dehydratase: B5S52_09920.
11) cis-Aconitate <=> Citrate. Citrate <=> cis-Aconitate + H2O (R01325, EC 4.2.1.3). Catalysed by aconitate hydratase 2 / 2-methylisocitrate dehydratase: B5S52_03725; aconitate hydratase A / 2-methylisocitrate dehydratase: B5S52_09920.
12) Citrate <=> (3S)-Citryl-CoA. Reaction R01322. No gene is listed for this step.
13) (3S)-Citryl-CoA <=> Oxaloacetate + Acetyl-CoA. Reaction R00354. No gene is listed for this step.

Reductive pentose phosphate cycle (Calvin cycle) (module M00165, partly present)
1) CO2 + D-Ribulose 1,5-bisphosphate <=> 3-Phospho-D-glycerate. Reaction R00024. No gene is listed for this step.
2) 3-Phospho-D-glycerate <=> 3-Phospho-D-glyceroyl phosphate. ATP + 3-Phospho-D-glycerate <=> ADP + 3-Phospho-D-glyceroyl phosphate (R01512, EC 2.7.2.3). Catalysed by phosphoglycerate kinase: B5S52_03030.
3) 3-Phospho-D-glyceroyl phosphate <=> D-Glyceraldehyde 3-phosphate. D-Glyceraldehyde 3-phosphate + Orthophosphate + NAD+ <=> 3-Phospho-D-glyceroyl phosphate + NADH + H+ (R01061, EC 1.2.1.12). Catalysed by glyceraldehyde 3-phosphate dehydrogenase (phosphorylating): B5S52_11815.
4) D-Glyceraldehyde 3-phosphate <=> Glycerone phosphate (R01015, EC 5.3.1.1). Catalysed by triosephosphate isomerase (TIM): B5S52_00805.
5) D-Glyceraldehyde 3-phosphate + Glycerone phosphate <=> D-Fructose 1,6-bisphosphate. D-Fructose 1,6-bisphosphate <=> Glycerone phosphate + D-Glyceraldehyde 3-phosphate (R01068, EC 4.1.2.13). Catalysed by fructose-bisphosphate aldolase, class II: B5S52_03035, B5S52_20140, B5S52_20145.
6) D-Fructose 1,6-bisphosphate <=> D-Fructose 6-phosphate. D-Fructose 1,6-bisphosphate + H2O <=> D-Fructose 6-phosphate + Orthophosphate (R00762, EC 3.1.3.11). Catalysed by fructose-1,6-bisphosphatase II: B5S52_00825; fructose-1,6-bisphosphatase I: B5S52_02960.
7) D-Fructose 6-phosphate + D-Glyceraldehyde 3-phosphate <=> D-Erythrose 4-phosphate + D-Xylulose 5-phosphate. Reaction R01067 (B5S52_03020, B5S52_09960, B5S52_09965, B5S52_17840), as in step 8 of module M00004.
8) D-Erythrose 4-phosphate + Glycerone phosphate <=> Sedoheptulose 1,7-bisphosphate. Sedoheptulose 1,7-bisphosphate <=> Glycerone phosphate + D-Erythrose 4-phosphate (R01829, EC 4.1.2.13). Catalysed by fructose-bisphosphate aldolase, class II: B5S52_03035, B5S52_20140, B5S52_20145.
9) From the product of step 7: D-Erythrose 4-phosphate + D-Fructose 6-phosphate <=> Sedoheptulose 7-phosphate + D-Glyceraldehyde 3-phosphate. Reaction R08575 (B5S52_03155, B5S52_17835), as in step 7 of module M00004.
10) From the product of step 8: Sedoheptulose 1,7-bisphosphate <=> Sedoheptulose 7-phosphate. Reaction R01845. No gene is listed for this step.
11) Sedoheptulose 7-phosphate + D-Glyceraldehyde 3-phosphate <=> D-Ribose 5-phosphate + D-Xylulose 5-phosphate. Reaction R01641 (B5S52_03020, B5S52_09960, B5S52_09965, B5S52_17840), as in step 6 of module M00004.
12) D-Ribose 5-phosphate <=> D-Ribulose 5-phosphate. Reaction R01056 (B5S52_03060, B5S52_17830), as in step 5 of module M00004.
13) From the product of step 11: D-Xylulose 5-phosphate <=> D-Ribulose 5-phosphate. Reaction R01529 (B5S52_01805), as in step 4 of module M00004.
14) D-Ribulose 5-phosphate <=> D-Ribulose 1,5-bisphosphate. ATP + D-Ribulose 5-phosphate <=> ADP + D-Ribulose 1,5-bisphosphate (R01523, EC 2.7.1.19). Catalysed by phosphoribulokinase: B5S52_01975.

Formaldehyde assimilation, serine pathway (module M00346, partly present)
1) Glycine <=> L-Serine. 5,10-Methylenetetrahydrofolate + Glycine + H2O <=> Tetrahydrofolate + L-Serine (R00945, EC 2.1.2.1). Catalysed by glycine hydroxymethyltransferase: glyA (B5S52_02310), B5S52_06400.
2) L-Serine <=> Hydroxypyruvate. Reaction R00588. No gene is listed for this step.
3) Hydroxypyruvate <=> D-Glycerate. D-Glycerate + NAD+ <=> Hydroxypyruvate + NADH + H+ (R01388, EC 1.1.1.29, 1.1.1.81). Catalysed by glycerate dehydrogenase: B5S52_13405; glyoxylate/hydroxypyruvate/2-ketogluconate reductase: B5S52_21570.
4) D-Glycerate <=> 2-Phospho-D-glycerate. D-Glycerate + ATP <=> 2-Phospho-D-glycerate + ADP (R08572, EC 2.7.1.165). Catalysed by glycerate 2-kinase: B5S52_04710.
5) 2-Phospho-D-glycerate <=> Phosphoenolpyruvate. 2-Phospho-D-glycerate <=> Phosphoenolpyruvate + H2O (R00658, EC 4.2.1.11). Catalysed by enolase 1/2/3: B5S52_04740.
6) Phosphoenolpyruvate <=> Oxaloacetate. Reaction R00345 (B5S52_20980), as in step 1 of module M00168.
7) Oxaloacetate <=> (S)-Malate. Reaction R00342 (B5S52_18815), as in step 2 of module M00168.
8) (S)-Malate <=> L-Malyl-CoA. Reaction R01256. No gene is listed for this step.
9) L-Malyl-CoA <=> Glyoxylate. Reaction R00473. No gene is listed for this step.
10) Glyoxylate <=> Glycine. Reaction R00588. No gene is listed for this step.

Methylcitrate cycle (module M00982, partly present)
1) Oxaloacetate + Propanoyl-CoA <=> 2-Methylcitrate. Reaction R00931. No gene is listed for this step.
2) 2-Methylcitrate <=> 2-Methyl-trans-aconitate. Reaction R11263. No gene is listed for this step.
3) 2-Methyl-trans-aconitate <=> (Z)-But-2-ene-1,2,3-tricarboxylate. Reaction R11264. No gene is listed for this step.
4) (Z)-But-2-ene-1,2,3-tricarboxylate <=> (2S,3R)-3-Hydroxybutane-1,2,3-tricarboxylate. (2S,3R)-3-Hydroxybutane-1,2,3-tricarboxylate <=> (Z)-But-2-ene-1,2,3-tricarboxylate + H2O (R04425, EC 4.2.1.99). Catalysed by aconitate hydratase 2 / 2-methylisocitrate dehydratase: B5S52_03725; aconitate hydratase A / 2-methylisocitrate dehydratase: B5S52_09920.
5) (2S,3R)-3-Hydroxybutane-1,2,3-tricarboxylate <=> Succinate. (2S,3R)-3-Hydroxybutane-1,2,3-tricarboxylate <=> Pyruvate + Succinate (R00409, EC 4.1.3.30). Catalysed by isocitrate/methylisocitrate lyase: B5S52_02615.
6) Succinate <=> Fumarate. Reaction R02164 (B5S52_15355, sdhB, B5S52_15365, B5S52_15360, B5S52_02720, B5S52_02715, B5S52_02710, B5S52_02705), as in step 6 of module M00173.
7) Fumarate <=> (S)-Malate. Reaction R01082 (B5S52_17630, B5S52_11445), as in step 5 of module M00173.
8) (S)-Malate <=> Oxaloacetate. Reaction R00342 (B5S52_18815), as in step 2 of module M00168. Alternatively: (S)-Malate + Quinone <=> Oxaloacetate + Hydroquinone (R00361, EC 1.1.5.4). Catalysed by malate dehydrogenase (quinone): B5S52_07340.

Ectoine biosynthesis, aspartate => ectoine (module M00033, partly present)
1) L-Aspartate <=> 4-Phospho-L-aspartate. ATP + L-Aspartate <=> ADP + 4-Phospho-L-aspartate (R00480, EC 2.7.2.4). Catalysed by aspartate kinase: B5S52_02660; bifunctional aspartokinase / homoserine dehydrogenase 1: B5S52_03135; bifunctional aspartokinase / homoserine dehydrogenase 2: metL (B5S52_00910).
2) 4-Phospho-L-aspartate <=> L-Aspartate 4-semialdehyde. L-Aspartate 4-semialdehyde + Orthophosphate + NADP+ <=> 4-Phospho-L-aspartate + NADPH + H+ (R02291, EC 1.2.1.11). Catalysed by aspartate-semialdehyde dehydrogenase: B5S52_01445.
3) L-Aspartate 4-semialdehyde <=> L-2,4-Diaminobutanoate. L-Glutamate + L-Aspartate 4-semialdehyde <=> 2-Oxoglutarate + L-2,4-Diaminobutanoate (R06977, EC 2.6.1.76). Catalysed by diaminobutyrate-2-oxoglutarate transaminase: B5S52_11350.
4) L-2,4-Diaminobutanoate <=> N(gamma)-Acetyldiaminobutyrate. Reaction R06978. No gene is listed for this step.
5) N(gamma)-Acetyldiaminobutyrate <=> Ectoine. Reaction R06979. No gene is listed for this step.

Further reactions
- Acetyl-CoA <=> Malonyl-CoA. ATP + Acetyl-CoA + HCO3- <=> ADP + Orthophosphate + Malonyl-CoA (R00742, EC 6.4.1.2). Catalysed by acetyl-CoA carboxylase, biotin carboxylase subunit: B5S52_20535; acetyl-CoA carboxylase carboxyl transferase subunit alpha: B5S52_16735; acetyl-CoA carboxylase carboxyl transferase subunit beta: B5S52_07515; acetyl-CoA carboxylase biotin carboxyl carrier protein: B5S52_20530.
- 3-Hydroxypropionyl-CoA <=> Propenoyl-CoA. 3-Hydroxypropionyl-CoA <=> Propenoyl-CoA + H2O (R03045, EC 4.2.1.17). Catalysed by 3-hydroxyacyl-CoA dehydrogenase / enoyl-CoA hydratase / 3-hydroxybutyryl-CoA epimerase: B5S52_07380; 3-hydroxyacyl-CoA dehydrogenase / enoyl-CoA hydratase / 3-hydroxybutyryl-CoA epimerase / enoyl-CoA isomerase: B5S52_20875.
- Propenoyl-CoA <=> Propanoyl-CoA. Propanoyl-CoA + NADP+ <=> Propenoyl-CoA + NADPH + H+ (R00919, EC 1.3.1.-). Catalysed by acrylyl-CoA reductase (NADPH): B5S52_20510.
- Crotonoyl-CoA <=> (S)-3-Hydroxybutanoyl-CoA. (S)-3-Hydroxybutanoyl-CoA <=> Crotonoyl-CoA + H2O (R03026, EC 4.2.1.17). Catalysed by 3-hydroxyacyl-CoA dehydrogenase / enoyl-CoA hydratase / 3-hydroxybutyryl-CoA epimerase: B5S52_07380; 3-hydroxyacyl-CoA dehydrogenase / enoyl-CoA hydratase / 3-hydroxybutyryl-CoA epimerase / enoyl-CoA isomerase: B5S52_20875.
- (S)-3-Hydroxybutanoyl-CoA <=> Acetoacetyl-CoA. (S)-3-Hydroxybutanoyl-CoA + NAD+ <=> Acetoacetyl-CoA + NADH + H+ (R01975, EC 1.1.1.35). Catalysed by 3-hydroxyacyl-CoA dehydrogenase / enoyl-CoA hydratase / 3-hydroxybutyryl-CoA epimerase: B5S52_07380; 3-hydroxyacyl-CoA dehydrogenase / enoyl-CoA hydratase / 3-hydroxybutyryl-CoA epimerase / enoyl-CoA isomerase: B5S52_20875.
- Acetoacetyl-CoA <=> Acetyl-CoA. 2 Acetyl-CoA <=> CoA + Acetoacetyl-CoA (R00238, EC 2.3.1.16). Catalysed by acetyl-CoA acyltransferase: B5S52_07375, B5S52_20880.
- 2-Hydroxymuconate <=> gamma-Oxalocrotonate (R03966, EC 5.3.2.6). Catalysed by 4-oxalocrotonate tautomerase: B5S52_11365, B5S52_17905.
- Acetaldehyde <=> Acetyl-CoA. Acetaldehyde + CoA + NAD+ <=> Acetyl-CoA + NADH + H+ (R00228, EC 1.2.1.10). Catalysed by acetaldehyde dehydrogenase / alcohol dehydrogenase: B5S52_11715.
- 2-Hydroxy-5-methyl-cis,cis-muconate <=> 2-Oxo-5-methyl-cis-muconate (R05389, EC 5.3.2.6). Catalysed by 4-oxalocrotonate tautomerase: B5S52_11365, B5S52_17905.
- Oxaloacetate + Acetyl-CoA <=> Citrate. Citrate + CoA <=> Acetyl-CoA + H2O + Oxaloacetate (R00351, EC 2.3.3.1). Catalysed by citrate synthase: B5S52_01630, B5S52_15370.
- Isocitrate <=> Oxalosuccinate. Isocitrate + NADP+ <=> Oxalosuccinate + NADPH + H+ (R01899, EC 1.1.1.42). Catalysed by isocitrate dehydrogenase: B5S52_12315.
- Oxalosuccinate <=> 2-Oxoglutarate. Oxalosuccinate <=> 2-Oxoglutarate + CO2 (R00268, EC 1.1.1.42). Catalysed by isocitrate dehydrogenase: B5S52_12315.
- 2-Oxoglutarate <=> L-Glutamate. L-Glutamate + NADP+ + H2O <=> 2-Oxoglutarate + Ammonia + NADPH + H+ (R00248, EC 1.4.1.13, 1.4.1.4). Catalysed by glutamate dehydrogenase (NADP+): B5S52_21750; glutamate synthase (NADPH) large chain: B5S52_20275; glutamate synthase (NADPH) small chain: B5S52_20280.
- 5-Oxopentanoate <=> Glutarate. 5-Oxopentanoate + NAD+ + H2O <=> Glutarate + NADH + H+ (R02401, EC 1.2.1.20). Catalysed by succinate-semialdehyde dehydrogenase / glutarate-semialdehyde dehydrogenase: gabD (B5S52_10510), gabD (B5S52_20445).
- L-Lysine <=> D-Lysine (R00460, EC 5.1.1.10). Catalysed by amino-acid racemase: B5S52_15750.
- (R)-2-Hydroxyglutarate <=> 2-Oxoglutarate (R13036, EC 1.1.-.-). Catalysed by (R)-2-hydroxyglutarate dehydrogenase: B5S52_09090.
- 5-Carboxy-2-pentenoyl-CoA <=> (3S)-3-Hydroxyadipyl-CoA. 5-Carboxy-2-pentenoyl-CoA + H2O <=> (3S)-3-Hydroxyadipyl-CoA (R06942, EC 4.2.1.17). Catalysed by 3-hydroxyacyl-CoA dehydrogenase / enoyl-CoA hydratase / 3-hydroxybutyryl-CoA epimerase: B5S52_07380; 3-hydroxyacyl-CoA dehydrogenase / enoyl-CoA hydratase / 3-hydroxybutyryl-CoA epimerase / enoyl-CoA isomerase: B5S52_20875.
- (3S)-3-Hydroxyadipyl-CoA <=> 3-Oxoadipyl-CoA. (3S)-3-Hydroxyadipyl-CoA + NAD+ <=> 3-Oxoadipyl-CoA + NADH + H+ (R06941, EC 1.1.1.35). Catalysed by 3-hydroxyacyl-CoA dehydrogenase / enoyl-CoA hydratase / 3-hydroxybutyryl-CoA epimerase: B5S52_07380; 3-hydroxyacyl-CoA dehydrogenase / enoyl-CoA hydratase / 3-hydroxybutyryl-CoA epimerase / enoyl-CoA isomerase: B5S52_20875.
- 3-Oxoadipyl-CoA <=> Succinyl-CoA. Succinyl-CoA + Acetyl-CoA <=> CoA + 3-Oxoadipyl-CoA (R00829, EC 2.3.1.16). Catalysed by acetyl-CoA acyltransferase: B5S52_07375, B5S52_20880.
- Acetate <=> Acetyl-CoA. ATP + Acetate + CoA <=> AMP + Diphosphate + Acetyl-CoA (R00235, EC 6.2.1.1). Catalysed by acetyl-CoA synthetase: B5S52_18105.
- CO2 <=> Formate. CO2 + Hydrogen <=> Formate (R12754, EC 1.17.98.5). Catalysed by formate dehydrogenase (hydrogenase) / hydrogen-dependent carbon dioxide reductase: B5S52_14585.
- 10-Formyltetrahydrofolate <=> 5,10-Methenyltetrahydrofolate. 5,10-Methenyltetrahydrofolate + H2O <=> 10-Formyltetrahydrofolate + H+ (R01655, EC 3.5.4.9). Catalysed by methylenetetrahydrofolate dehydrogenase (NADP+) / methenyltetrahydrofolate cyclohydrolase: B5S52_06980.
- 5,10-Methenyltetrahydrofolate <=> 5,10-Methylenetetrahydrofolate. 5,10-Methylenetetrahydrofolate + NADP+ <=> 5,10-Methenyltetrahydrofolate + NADPH (R01220, EC 1.5.1.5). Catalysed by methylenetetrahydrofolate dehydrogenase (NADP+) / methenyltetrahydrofolate cyclohydrolase: B5S52_06980.
- 5,10-Methylenetetrahydrofolate <=> 5-Methyltetrahydrofolate. 5-Methyltetrahydrofolate + NAD+ <=> 5,10-Methylenetetrahydrofolate + NADH + H+ (R07168, EC 1.5.1.54). Catalysed by methylenetetrahydrofolate reductase (NADH): B5S52_00945.
- Cadaverine <=> 5-Aminopentanal. Cadaverine + 2-Oxoglutarate <=> 5-Aminopentanal + L-Glutamate (R12214, EC 2.6.1.82). Catalysed by putrescine aminotransferase: B5S52_14460.
- 5-Aminopentanal <=> 5-Aminopentanoate. 5-Aminopentanal + NAD+ + H2O <=> 5-Aminopentanoate + NADH + H+ (R12215, EC 1.2.1.19). Catalysed by aminobutyraldehyde dehydrogenase: B5S52_14465.
- (2R)-3-Sulfolactate <=> 3-Sulfopyruvate. (2R)-3-Sulfolactate + NAD+ <=> 3-Sulfopyruvate + NADH + H+ (R07136, EC 1.1.1.37). Catalysed by malate dehydrogenase: B5S52_18815.
- D-Galactonate <=> 2-Dehydro-3-deoxy-D-galactonate. D-Galactonate <=> 2-Dehydro-3-deoxy-D-galactonate + H2O (R03033, EC 4.2.1.6). Catalysed by galactonate dehydratase: B5S52_00160, B5S52_08095.
- 5-Carboxymethyl-2-hydroxymuconate <=> 5-Carboxy-2-oxohept-3-enedioate (R04379, EC 5.3.3.10). Catalysed by 5-carboxymethyl-2-hydroxymuconate isomerase: B5S52_05305.
- Ascorbate <=> L-Ascorbate 6-phosphate. Protein N(pi)-phospho-L-histidine + Ascorbate <=> Protein histidine + L-Ascorbate 6-phosphate (R07671, EC 2.7.1.194). Catalysed by ascorbate PTS system EIIA or EIIAB component: cmtB (B5S52_03750), B5S52_11880; ascorbate PTS system EIIB component: B5S52_03745, B5S52_11865; ascorbate PTS system EIIC component: B5S52_03740, B5S52_11870.
- L-Ribulose 5-phosphate <=> D-Xylulose 5-phosphate (R05850, EC 5.1.3.4). Catalysed by L-ribulose-5-phosphate 4-epimerase: B5S52_10010.
- 3-Oxopropanoate <=> Acetyl-CoA. 3-Oxopropanoate + CoA + NAD+ <=> Acetyl-CoA + CO2 + NADH + H+ (R00705, EC 1.2.1.18, 1.2.1.27). Catalysed by malonate-semialdehyde dehydrogenase (acetylating) / methylmalonate-semialdehyde dehydrogenase: B5S52_14860.
- 3-Oxopropanoate <=> Acetyl-CoA. 3-Oxopropanoate + CoA + NADP+ <=> Acetyl-CoA + CO2 + NADPH + H+ (R00706, EC 1.2.1.18). Catalysed by malonate-semialdehyde dehydrogenase (acetylating) / methylmalonate-semialdehyde dehydrogenase: B5S52_14860.
- D-Fructose 6-phosphate <=> D-Fructose 1,6-bisphosphate. ATP + D-Fructose 6-phosphate <=> ADP + D-Fructose 1,6-bisphosphate (R00756, EC 2.7.1.11). Catalysed by 6-phosphofructokinase 1: B5S52_00790, B5S52_11860.
- Oxaloacetate <=> Phosphoenolpyruvate. ATP + Oxaloacetate <=> ADP + Phosphoenolpyruvate + CO2 (R00341, EC 4.1.1.49). Catalysed by phosphoenolpyruvate carboxykinase (ATP): B5S52_01715.
- (S)-Malate <=> Pyruvate + CO2. (S)-Malate + NADP+ <=> Pyruvate + CO2 + NADPH + H+ (R00216, EC 1.1.1.40). Catalysed by malate dehydrogenase (oxaloacetate-decarboxylating)(NADP+): B5S52_17795.
- Nitrite <=> Ammonia. Ammonia + 3 NADP+ + 2 H2O <=> Nitrite + 3 NADPH + 3 H+ (R00789, EC 1.7.1.4). Catalysed by nitrite reductase [NAD(P)H]: B5S52_07880.
- Acetaldehyde <=> Acetate. Acetaldehyde + NADP+ + H2O <=> Acetate + NADPH + H+ (R00711, EC 1.2.1.-). Catalysed by aldehyde dehydrogenase: B5S52_21475.
- Ethylene glycol <=> Glycolaldehyde. Ethylene glycol + NAD+ <=> Glycolaldehyde + NADH + H+ (R01781, EC 1.1.1.77). Catalysed by lactaldehyde reductase: B5S52_18455.
- Glycolaldehyde <=> Glycolate. Glycolaldehyde + NAD+ + H2O <=> Glycolate + NADH + H+ (R01333, EC 1.2.1.21). Catalysed by lactaldehyde dehydrogenase / glycolaldehyde dehydrogenase: B5S52_21350.
- Glycolate <=> Glyoxylate. Glycolate + NADP+ <=> Glyoxylate + NADPH + H+ (R00465, EC 1.1.1.79). Catalysed by glyoxylate/hydroxypyruvate/2-ketogluconate reductase: B5S52_21570.
- Glycolate <=> Glyoxylate. Glycolate + NAD+ <=> Glyoxylate + NADH + H+ (R00717, EC 1.1.1.29). Catalysed by glycerate dehydrogenase: B5S52_13405.
- (S)-Malate <=> Glyoxylate. (S)-Malate + CoA <=> Acetyl-CoA + H2O + Glyoxylate (R00472, EC 2.3.3.9). Catalysed by malate synthase: B5S52_02610.
- Pyruvate <=> Phosphoenolpyruvate. ATP + Pyruvate <=> ADP + Phosphoenolpyruvate (R00200, EC 2.7.1.40). Catalysed by pyruvate kinase: B5S52_09150, B5S52_12515.
- Pyruvate <=> Acetyl-CoA. Pyruvate + CoA + NAD+ <=> Acetyl-CoA + CO2 + NADH + H+ (R00209, EC 1.2.1.104). Catalysed by pyruvate dehydrogenase E1 component: B5S52_03665; dihydrolipoyl dehydrogenase: B5S52_03675; pyruvate dehydrogenase E2 component (dihydrolipoyllysine-residue acetyltransferase): aceF (B5S52_03670).
- Pyruvate <=> Acetyl-CoA. Acetyl-CoA + Formate <=> CoA + Pyruvate (R00212, EC 2.3.1.54). Catalysed by formate C-acetyltransferase: B5S52_13045.
- Succinate semialdehyde <=> Succinate. Succinate semialdehyde + NAD+ + H2O <=> Succinate + NADH + H+ (R00713, EC 1.2.1.16). Catalysed by succinate-semialdehyde dehydrogenase / glutarate-semialdehyde dehydrogenase: gabD.
- Succinate semialdehyde <=> Succinate. Succinate semialdehyde + NADP+ + H2O <=> Succinate + NADPH + H+ (R00714, EC 1.2.1.16, 1.2.1.79). Catalysed by succinate-semialdehyde dehydrogenase / glutarate-semialdehyde dehydrogenase: gabD.
- L-Glutamate <=> L-Glutamine. 2 L-Glutamate + NADP+ <=> L-Glutamine + 2-Oxoglutarate + NADPH + H+ (R00114, EC 1.4.1.13). Catalysed by glutamate synthase (NADPH) large chain: B5S52_20275; glutamate synthase (NADPH) small chain: B5S52_20280.
